One subsystem of lane122s000541_shovill (franciscozorrilla/soil_auxo), a genome-scale metabolic model of an organism or community that the file does not name: 29 reactions and 15 genes.
The model file names no subsystems; reactions are grouped by the subsystem or pathway that their identifiers have in BiGG, VMH, KEGG or MetaCyc, so a group may be only a fragment of its pathway.

1. Acetyl-CoA acyltransferase (hexadecanoyl-CoA), (r)
   3-Oxooctadecanoyl-CoA + CoA ⇌ Acetyl-CoA + Palmitoyl-CoA (n-C16:0CoA)  (cytosol)
   Genes: contig00001_319

2. Acetyl-CoA C-acetyltransferase, EC 2.3.1.9
   2 Acetyl-CoA ⇌ Acetoacetyl-CoA + CoA  (cytosol)
   Genes: contig00001_319 or contig00009_17

3. Acetyl-CoA C-acyltransferase (butanoyl-CoA) (r), EC 2.3.1.16, 2.3.1.9
   Acetyl-CoA + Butanoyl-CoA ⇌ 3-Oxohexanoyl-CoA + CoA  (cytosol)
   Genes: contig00001_319 or contig00010_102

4. 3-hydroxyacyl-CoA dehydrogenase (3-oxohexanoyl-CoA), EC 1.1.1.211, 1.1.1.35
   3-Oxohexanoyl-CoA + H+ + NADH ⇌ (S)-3-Hydroxyhexanoyl-CoA + NAD+  (cytosol)
   Genes: contig00010_103

5. 3-hydroxyacyl-CoA dehydratase (3-hydroxyhexanoyl-CoA), EC 4.2.1.17, 4.2.1.74
   (S)-3-Hydroxyhexanoyl-CoA ⇌ H2O + Trans-Hex-2-enoyl-CoA  (cytosol)
   Genes: contig00001_852 or contig00002_98 or contig00008_31

6. Acetyl-CoA C-acyltransferase (hexanoyl-CoA) (r), EC 2.3.1.9
   Acetyl-CoA + Hexanoyl-CoA (n-C6:0CoA) ⇌ 3-Oxooctanoyl-CoA + CoA  (cytosol)
   Genes: contig00001_319 or contig00010_102

7. 3-hydroxyacyl-CoA dehydrogenase (3-oxooctanoyl-CoA), EC 1.1.1.211, 1.1.1.35
   3-Oxooctanoyl-CoA + H+ + NADH ⇌ (S)-3-Hydroxyoctanoyl-CoA + NAD+  (cytosol)
   Genes: contig00010_103

8. 3-hydroxyacyl-CoA dehydratase (3-hydroxyoctanoyl-CoA), EC 4.2.1.17, 4.2.1.74
   (S)-3-Hydroxyoctanoyl-CoA ⇌ H2O + Trans-Oct-2-enoyl-CoA  (cytosol)
   Genes: contig00001_852 or contig00002_98 or contig00008_31

9. Acetyl-CoA C-acyltransferase (octanoyl-CoA) (r), EC 2.3.1.16, 2.3.1.9
   Acetyl-CoA + Octanoyl-CoA (n-C8:0CoA) ⇌ 3-Oxodecanoyl-CoA + CoA  (cytosol)
   Genes: contig00001_319 or contig00010_102

10. 3-hydroxyacyl-CoA dehydrogenase (3-oxodecanoyl-CoA), EC 1.1.1.211, 1.1.1.35
   3-Oxodecanoyl-CoA + H+ + NADH ⇌ (S)-3-Hydroxydecanoyl-CoA + NAD+  (cytosol)
   Genes: contig00010_103

11. 3-hydroxyacyl-CoA dehydratase (3-hydroxydecanoyl-CoA), EC 4.2.1.17, 4.2.1.74
   (S)-3-Hydroxydecanoyl-CoA ⇌ Trans-Dec-2-enoyl-CoA + H2O  (cytosol)
   Genes: contig00001_852 or contig00002_98 or contig00008_31

12. Acetyl-CoA C-acyltransferase (decanoyl-CoA) (r), EC 2.3.1.9
   Acetyl-CoA + Decanoyl-CoA (n-C10:0CoA) ⇌ 3-Oxododecanoyl-CoA + CoA  (cytosol)
   Genes: contig00001_319

13. 3-hydroxyacyl-CoA dehydrogenase (3-oxododecanoyl-CoA), EC 1.1.1.211, 1.1.1.35
   3-Oxododecanoyl-CoA + H+ + NADH ⇌ (S)-3-Hydroxydodecanoyl-CoA + NAD+  (cytosol)
   Genes: contig00010_103

14. 3-hydroxyacyl-CoA dehydratase (3-hydroxydodecanoyl-CoA), EC 4.2.1.17, 4.2.1.74
   (S)-3-Hydroxydodecanoyl-CoA ⇌ Trans-Dodec-2-enoyl-CoA + H2O  (cytosol)
   Genes: contig00008_31

15. Acetyl-CoA C-acyltransferase (dodecanoyl-CoA) (r), EC 2.3.1.16, 2.3.1.9
   Acetyl-CoA + Dodecanoyl-CoA (n-C12:0CoA) ⇌ 3-Oxotetradecanoyl-CoA + CoA  (cytosol)
   Genes: contig00001_319

16. 3-hydroxyacyl-CoA dehydrogenase (3-oxotetradecanoyl-CoA), EC 1.1.1.211, 1.1.1.35
   3-Oxotetradecanoyl-CoA + H+ + NADH ⇌ (S)-3-Hydroxytetradecanoyl-CoA + NAD+  (cytosol)
   Genes: contig00010_103

17. 3-hydroxyacyl-CoA dehydratase (3-hydroxytetradecanoyl-CoA), EC 4.2.1.17, 4.2.1.74
   (S)-3-Hydroxytetradecanoyl-CoA ⇌ H2O + Trans-Tetradec-2-enoyl-CoA  (cytosol)
   Genes: contig00001_852 or contig00002_98 or contig00008_31

18. 3-cis-2-trans-enoyl-CoA isomerase, EC 5.3.3.8
   Tetradecenoyl-CoA (n-C14:1CoA) ⇌ Trans-Tetradec-2-enoyl-CoA  (cytosol)
   Genes: contig00008_31

19. Acetyl-CoA C-acyltransferase (tetradecanoyl-CoA) (r), EC 2.3.1.155, 2.3.1.16, 2.3.1.9
   Acetyl-CoA + Tetradecanoyl-CoA (n-C14:0CoA) ⇌ 3-Oxohexadecanoyl-CoA + CoA  (cytosol)
   Genes: contig00001_319 or contig00010_102

20. 3-hydroxyacyl-CoA dehydrogenase (3-oxohexadecanoyl-CoA), EC 1.1.1.211, 1.1.1.35
   3-Oxohexadecanoyl-CoA + H+ + NADH ⇌ (S)-3-Hydroxyhexadecanoyl-CoA + NAD+  (cytosol)
   Genes: contig00010_103

21. 3-hydroxyacyl-CoA dehydratase (3-hydroxyhexadecanoyl-CoA), EC 4.2.1.17, 4.2.1.74
   (S)-3-Hydroxyhexadecanoyl-CoA ⇌ H2O + Trans-Hexadec-2-enoyl-CoA  (cytosol)
   Genes: contig00001_852 or contig00002_98 or contig00008_31

22. 3-cis-2-trans-enoyl-CoA isomerase, EC 5.3.3.8
   Hexadecenoyl-CoA (n-C16:1CoA) ⇌ Trans-Hexadec-2-enoyl-CoA  (cytosol)
   Genes: contig00008_31

23. Acetyl-CoA carboxylase, EC 6.4.1.2
   Acetyl-CoA + ATP + Bicarbonate → ADP + H+ + Malonyl CoA + Phosphate  (cytosol)
   Genes: contig00002_95 or (contig00001_484 and contig00001_485 and contig00001_931 and contig00001_932 and contig00003_227)

24. Malonyl-CoA-ACP transacylase, EC 2.3.1.-, 2.3.1.0, 2.3.1.39, 2.3.1.85, 2.3.1.86
   Acyl carrier protein + Malonyl CoA ⇌ CoA + Malonyl-[acyl-carrier protein]  (cytosol)
   Genes: contig00001_144 or contig00020_11 or (contig00001_144 and contig00020_11)

25. Acetyl-CoA C-acyltransferase (3-oxovaleryl-CoA)
   Acetyl-CoA + Propanoyl-CoA ⇌ 3-Ocopentanoyl-CoA + CoA  (cytosol)
   Genes: contig00001_319

26. 3-cis-2-trans-enoyl-CoA isomerase, EC 5.3.3.8
   Octadecenoyl-CoA (n-C18:1CoA) ⇌ Trans-Octadec-2-enoyl-CoA  (cytosol)
   Genes: contig00008_31

27. 3-hydroxyacyl-CoA dehydratase (3-hydroxyoctadecanoyl-CoA), EC 4.2.1.134, 4.2.1.17
   (S)-3-Hydroxyoctadecanoyl-CoA ⇌ H2O + Trans-Octadec-2-enoyl-CoA  (cytosol)
   Genes: contig00008_31

28. 3-hydroxyacyl-CoA dehydratase (3-hydroxybutanoyl-CoA), EC 4.2.1.150, 4.2.1.17, 4.2.1.55
   (S)-3-Hydroxybutanoyl-CoA ⇌ Crotonoyl-CoA + H2O  (cytosol)
   Genes: contig00008_31

29. 3-hydroxyacyl-CoA dehydratase (3-hydroxypentanoyl-CoA)
   3-Hydroxypentoyl-CoA ⇌ H2O + Pent-2-enoyl-CoA  (cytosol)
   Genes: contig00008_31

Subsystem: Membrane Lipid Metabolism